Pathway: Cyanoamino acid metabolism - Pseudomonas sp. HN11
KEGG pathway pshn00460
Organism: Pseudomonas sp. HN11 (Prokaryotes > Bacteria > other Gammaproteobacteria > Pseudomonas)
Derived from the reference map by orthology, which does not show that the pathway is active here.
Only part of this genome's gene assignments is listed here.
Class: Metabolism > Metabolism of other amino acids

Reactions:
* 3-Cyano-L-alanine => gamma-Glutamyl-beta-cyanoalanine. 3-Cyano-L-alanine + L-Glutamate <=> gamma-Glutamyl-beta-cyanoalanine + H2O (R03970, EC 2.3.2.2). Catalysed by gamma-glutamyltranspeptidase / glutathione hydrolase: ggt (LVW35_15660).
* 3-Aminopropiononitrile => gamma-Glutamyl-beta-aminopropiononitrile. 3-Aminopropiononitrile + L-Glutamate <=> gamma-Glutamyl-beta-aminopropiononitrile + H2O (R03971, EC 2.3.2.2). Catalysed by gamma-glutamyltranspeptidase / glutathione hydrolase: ggt.
